Novobiocin biosynthesis in Klebsiella variicola (strain At-22)
Subsystem of Path2Models BMID000000141121, a genome-scale metabolic model of Klebsiella variicola (strain At-22). It holds 2 reactions and 8 genes.
The model assigns no subsystems; reactions are grouped by the KEGG pathway of their KEGG reaction, so a group may be only a fragment of its pathway. Arrows are two-way because the pipeline did not curate directions.

- 2-oxoglutarate + L-tyrosine zwitterion ⇌ 3-(4-hydroxyphenyl)pyruvate + L-glutamate in the intracellular. L-tyrosine:2-oxoglutarate aminotransferase (EC 2.6.1.1, 2.6.1.5, 2.6.1.57, 2.6.1.9), encoded by Kvar_1674 or Kvar_3162 or Kvar_3421 or Kvar_4111 or Kvar_1578 or Kvar_2936 or Kvar_4807.
- prephenate + NAD(+) ⇌ NADH(2-) + CO(2) + 3-(4-hydroxyphenyl)pyruvate in the intracellular. Prephenate:NAD+ oxidoreductase(decarboxylating) (EC 1.3.1.12, 1.3.1.43, 1.3.1.52), encoded by Kvar_1144.

Genes: Kvar_1674, Kvar_3162, Kvar_3421, Kvar_4111, Kvar_1578, Kvar_2936, Kvar_4807, Kvar_1144